# Cyanoamino acid metabolism - Azospirillum brasilense Sp 7
KEGG pathway abf00460
Organism: Azospirillum brasilense Sp 7 (Prokaryotes > Bacteria > Alphaproteobacteria > Azospirillum)
Derived from the reference map by orthology, which does not show that the pathway is active here.
Class: Metabolism > Metabolism of other amino acids

Reactions
  3-Cyano-L-alanine => gamma-Glutamyl-beta-cyanoalanine. 3-Cyano-L-alanine + L-Glutamate <=> gamma-Glutamyl-beta-cyanoalanine + H2O (R03970, EC 2.3.2.2). Catalysed by gamma-glutamyltranspeptidase / glutathione hydrolase: AMK58_10740, AMK58_12630, AMK58_25040.
  3-Aminopropiononitrile => gamma-Glutamyl-beta-aminopropiononitrile. 3-Aminopropiononitrile + L-Glutamate <=> gamma-Glutamyl-beta-aminopropiononitrile + H2O (R03971, EC 2.3.2.2). Catalysed by gamma-glutamyltranspeptidase / glutathione hydrolase: AMK58_10740, AMK58_12630, AMK58_25040.
  Dhurrin => (S)-4-Hydroxymandelonitrile. Dhurrin + H2O <=> (S)-4-Hydroxymandelonitrile + beta-D-Glucose (R10035, EC 3.2.1.21). Catalysed by beta-glucosidase: AMK58_14730, AMK58_23305, AMK58_23310, AMK58_23565.
  Glycine <=> L-Serine. 5,10-Methylenetetrahydrofolate + Glycine + H2O <=> Tetrahydrofolate + L-Serine (R00945, EC 2.1.2.1). Catalysed by glycine hydroxymethyltransferase: glyA (AMK58_08320).
  Prunasin => Mandelonitrile. Prunasin + H2O <=> Mandelonitrile + D-Glucose (R02558, EC 3.2.1.21). Catalysed by beta-glucosidase: AMK58_14730, AMK58_23305, AMK58_23310, AMK58_23565.
  Amygdalin => Prunasin. Prunasin + D-Glucose <=> Amygdalin + H2O (R02985, EC 3.2.1.21). Catalysed by beta-glucosidase: AMK58_14730, AMK58_23305, AMK58_23310, AMK58_23565.
  Lotaustralin => (2R)-2-Hydroxy-2-methylbutanenitrile. Lotaustralin + H2O <=> (2R)-2-Hydroxy-2-methylbutanenitrile + beta-D-Glucose (R10039, EC 3.2.1.21). Catalysed by beta-glucosidase: AMK58_14730, AMK58_23305, AMK58_23310, AMK58_23565.
  Linamarin => Acetone cyanohydrin. Linamarin + H2O <=> Acetone cyanohydrin + beta-D-Glucose (R10040, EC 3.2.1.21). Catalysed by beta-glucosidase: AMK58_14730, AMK58_23305, AMK58_23310, AMK58_23565.
